One subsystem of Roseibacterium-elongatum (paromita98/RECONSTRUCTION-OF-GENOME-SCALE-METABOLIC-MODEL), a genome-scale metabolic model of Roseicyclus elongatus: 15 reactions and 1 gene.

- H2O + CELB => 2 beta-D-Glucose in the cytosol. cellobiose glucohydrolase (EC 3.2.1.21), encoded by NZ_CP004372_1_2945859_2946878.
- H2O + CELB => 2 D-Glucose in the cytosol. cellobiose glucohydrolase (EC 3.2.1.21), encoded by NZ_CP004372_1_2945859_2946878.
- H2O + alpha-Methyl-D-glucoside <=> D-Glucose + Methanol in the cytosol. beta-glucosidase (methyl-alpha-D-glucoside) (EC 3.2.1.21), encoded by NZ_CP004372_1_2945859_2946878.
- H2O + beta-Methylglucoside <=> D-Glucose + Methanol in the cytosol. beta-glucosidase (EC 3.2.1.21), encoded by NZ_CP004372_1_2945859_2946878.
- H2O + beta-D-Glucosyl-2-coumarinate => D-Glucose + 2-Coumarinate in the cytosol. beta-D-Glucosyl-2-coumarinate glucohydrolase (EC 3.2.1.21), encoded by NZ_CP004372_1_2945859_2946878.
- H2O + D-Glucoside => D-Glucose + ROH in the cytosol. D-Glucoside glucohydrolase (EC 3.2.1.21), encoded by NZ_CP004372_1_2945859_2946878.
- H2O + Cyanoglycoside => D-Glucose + Cyanohydrin in the cytosol. Cyanoglycoside glucohydrolase (EC 3.2.1.21), encoded by NZ_CP004372_1_2945859_2946878. KEGG R04949; MetaNetX MNXR109242.
- H2O + beta-Cellobiose => 2 beta-D-Glucose in the cytosol. cellobiose glucohydrolase (EC 3.2.1.21), encoded by NZ_CP004372_1_2945859_2946878.
- H2O + alpha-Cellobiose => 2 ALPHA-D-GLUCOSE in the cytosol. cellobiose glucohydrolase (EC 3.2.1.21), encoded by NZ_CP004372_1_2945859_2946878.
- H2O + Cyanoglycoside => beta-D-Glucose + Cyanohydrin in the cytosol. Cyanoglycoside glucohydrolase (EC 3.2.1.21), encoded by NZ_CP004372_1_2945859_2946878.
- H2O + Cyanoglycoside => Cyanohydrin + ALPHA-D-GLUCOSE in the cytosol. Cyanoglycoside glucohydrolase (EC 3.2.1.21), encoded by NZ_CP004372_1_2945859_2946878.
- H2O + beta-D-Glucosyl-2-coumarinate => beta-D-Glucose + 2-Coumarinate in the cytosol. beta-D-Glucosyl-2-coumarinate glucohydrolase (EC 3.2.1.21), encoded by NZ_CP004372_1_2945859_2946878.
- H2O + beta-D-Glucosyl-2-coumarinate => 2-Coumarinate + ALPHA-D-GLUCOSE in the cytosol. beta-D-Glucosyl-2-coumarinate glucohydrolase (EC 3.2.1.21), encoded by NZ_CP004372_1_2945859_2946878.
- H2O + Cellulose => beta-D-Glucose in the cytosol. 1,4-beta-D-Glucan glucohydrolase (EC 3.2.1.21), encoded by NZ_CP004372_1_2945859_2946878.
- 499 H2O + Cellulose-e0 => 500 D-Glucose in the extracellular space. Extracellular cellulose degradation (EC 3.2.1.21), encoded by NZ_CP004372_1_2945859_2946878.

Subsystem: cellulose degradation II (fungi)